1297617.0 (lanl/friendlyNets): Glycerophospholipid metabolism
Organism: Intestinimonas butyriciproducens
4 reactions and 7 genes.
The model file names no subsystems; reactions are grouped by the subsystem or pathway that their identifiers have in BiGG, VMH, KEGG or MetaCyc, so a group may be only a fragment of its pathway.

1. ethanolamine ammonia-lyase (acetaldehyde-forming) (rxn00539_c0), EC 4.3.1.7
   Aminoethanol → Acetaldehyde + NH3  (cytosol)
   Genes: SRB521_RS12935 [WP_116722161.1] or eutA [WP_075705534.1] or eutC [WP_075704474.1] or eutC [WP_033119085.1] or eutC [WP_116722273.1] or SRB521_RS12930 [WP_058118292.1] or SRB521_RS04370 [WP_033119084.1] or SRB521_RS04470 [WP_075704317.1]

2. sn-Glycerol-3-phosphate:NADP+ 2-oxidoreductase (rxn00612_c0), EC 1.1.1.94
   NADP + Glycerol-3-phosphate ⇌ Glycerone-phosphate + NADPH + H+  (cytosol)
   Genes: SRB521_RS08730 [WP_075703823.1]

3. sn-Glycerol-3-phosphate:NAD+ 2-oxidoreductase (rxn00611_c0), EC 1.1.1.8, 1.1.1.94
   NAD + Glycerol-3-phosphate ⇌ NADH + H+ + Glycerone-phosphate  (cytosol)
   Genes: SRB521_RS08730 [WP_075703823.1]

4. CTP:sn-glycerol-3-phosphate cytidylyltransferase (rxn00621_c0), EC 2.7.7.39
   CTP + Glycerol-3-phosphate → PPi + CDPglycerol  (cytosol)

Genes: SRB521_RS12935, eutA, eutC, SRB521_RS12930, SRB521_RS04370, SRB521_RS04470, SRB521_RS08730